Cardiolipin Biosynthesis CL(i-13:0/i-24:0/i-12:0/i-22:0) (SMP0060625, PW061575)

Organism: Homo sapiens
Category: Disease

Summary
Cardiolipin (CL) is an important component of the inner mitochondrial membrane where it constitutes about 20% of the total lipid composition. It is essential for the optimal function of numerous enzymes that are involved in mitochondrial energy metabolism. (Wikipedia) Cardiolipin biosynthesis occurs mainly in the mitochondria, but there also exists an alternative synthesis route for CDP-diacylglycerol that takes place in the endoplasmic reticulum. This second route may supplement this pathway. All membrane-localized enzymes are coloured dark green in the image. First, dihydroxyacetone phosphate (or glycerone phosphate) from glycolysis is used by the cytosolic enzyme glycerol-3-phosphate dehydrogenase [NAD(+)] to synthesize sn-glycerol 3-phosphate. Second, the mitochondrial outer membrane enzyme glycerol-3-phosphate acyltransferase esterifies an acyl-group to the sn-1 position of sn-glycerol 3-phosphate to form 1-acyl-sn-glycerol 3-phosphate (lysophosphatidic acid or LPA). Third, the enzyme 1-acyl-sn-glycerol-3-phosphate acyltransferase converts LPA into phosphatidic acid (PA or 1,2-diacyl-sn-glycerol 3-phosphate) by esterifying an acyl-group to the sn-2 position of the glycerol backbone. PA is then transferred to the inner mitochondrial membrane to continue cardiolipin synthesis. Fourth, magnesium-dependent phosphatidate cytidylyltransferase catalyzes the conversion of PA into CDP-diacylglycerol. Fifth, CDP-diacylglycerol--glycerol-3-phosphate 3-phosphatidyltransferase synthesizes phosphatidylglycerophosphate (PGP). Sixth, phosphatidylglycerophosphatase and protein-tyrosine phosphatase dephosphorylates PGP to form phosphatidylglycerol (PG). Last, cardiolipin synthase catalyzes the synthesis of cardiolipin by transferring a phosphatidyl group from a second CDP-diacylglycerol to PG. It requires a divalent metal cation cofactor. Newly synthesized cardiolipins undergo remodeling, a process carried out by the enzyme tafazzin. A mutated tafazzin gene disrupts this post-synthetic remodeling and causes Barth syndrome (BTHS), an X-linked human disease (PMID: 16973164). BTHS patients seem to lack acyl specificity and consequently, many potential cardiolipin species can exist (PMID: 16226238).

Reactions and transport
1. NADH + Dihydroxyacetone phosphate + Hydrogen Ion => NAD + Glycerol 3-phosphate; catalysed by Glycerol-3-phosphate dehydrogenase [NAD(+)], cytoplasmic (GPD1)
2. Isotridecanoyl-CoA + Glycerol 3-phosphate => Coenzyme A + LPA(i-13:0/0:0); catalysed by Glycerol-3-phosphate acyltransferase 1, mitochondrial (GPAM)
3. Isotetracosanoyl-CoA + LPA(i-13:0/0:0) => Coenzyme A + PA(i-13:0/i-24:0); catalysed by 1-acyl-sn-glycerol-3-phosphate acyltransferase epsilon (AGPAT5)
4. Cytidine triphosphate + PA(i-13:0/i-24:0) => CDP-DG(i-13:0/i-24:0) + Pyrophosphate; catalysed by Phosphatidate cytidylyltransferase 2 (CDS2); EC 2.7.7.41
5. CDP-DG(i-13:0/i-24:0) + Glycerol 3-phosphate => Cytidine monophosphate + PGP(i-13:0/i-24:0); catalysed by CDP-diacylglycerol--glycerol-3-phosphate 3-phosphatidyltransferase, mitochondrial (PGS1); EC 2.7.8.5
6. Water + PGP(i-13:0/i-24:0) => PG(i-13:0/i-24:0) + Phosphate; catalysed by Phosphatidylglycerophosphatase and protein-tyrosine phosphatase 1 (PTPMT1)
7. CDP-DG(i-12:0/i-22:0) + PG(i-13:0/i-24:0) => Cytidine monophosphate + CL(i-13:0/i-24:0/i-12:0/i-22:0); catalysed by Cardiolipin synthase (CRLS1)

Linked pathways
Glycolysis via Dihydroxyacetone phosphate

Proteins
Phosphatidate cytidylyltransferase 2 (CDS2, O95674); Cardiolipin synthase (CRLS1, Q9UJA2); CDP-diacylglycerol--glycerol-3-phosphate 3-phosphatidyltransferase, mitochondrial (PGS1, Q32NB8); Glycerol-3-phosphate acyltransferase 1, mitochondrial (GPAM, Q9HCL2); Glycerol-3-phosphate dehydrogenase [NAD(+)], cytoplasmic (GPD1, P21695); Phosphatidylglycerophosphatase and protein-tyrosine phosphatase 1 (PTPMT1, Q8WUK0); 1-acyl-sn-glycerol-3-phosphate acyltransferase epsilon (AGPAT5, Q9NUQ2)

Metabolites
CDP-DG(i-12:0/i-22:0); CDP-DG(i-13:0/i-24:0); CL(i-13:0/i-24:0/i-12:0/i-22:0); Coenzyme A; Cytidine monophosphate; Cytidine triphosphate; Dihydroxyacetone phosphate; Glycerol 3-phosphate; Hydrogen Ion; Isotetracosanoyl-CoA; Isotridecanoyl-CoA; LPA(i-13:0/0:0); NAD; NADH; PA(i-13:0/i-24:0); PG(i-13:0/i-24:0); PGP(i-13:0/i-24:0); Phosphate; Pyrophosphate; Water

References
PMID 16678169, PMID 21173190, PMID 22409430, PMID 18238778, PMID 16460752, PMID 24549054, PMID 7772607, PMID 14702039, PMID 17974005